One subsystem of Gut microbiome atlas model msp_1793, a genome-scale metabolic model of Prevotella denticola (metagenomic species pangenome msp_1793): 11 reactions.
The model file names no subsystems; reactions are grouped by the subsystem or pathway that their identifiers have in BiGG, VMH, KEGG or MetaCyc, so a group may be only a fragment of its pathway.

1. Oxalosuccinate:NADP+ oxidoreductase (decarboxylating), EC 1.1.1.42
   H+ + Oxalosuccinate => CO2 + 2-Oxoglutarate  (cytosol)

2. 2-oxoglutarate:ferredoxin oxidoreductase (decarboxylating), EC 1.2.7.3
   CoA + 2-Oxoglutarate + 2 Oxidizedferredoxin => CO2 + 2 H+ + Succinyl-CoA + 2 Reducedferredoxin  (cytosol)

3. Succinate:CoA ligase (ADP-forming), EC 6.2.1.4, 6.2.1.5
   ATP + CoA + Succinate <=> ADP + Phosphate + Succinyl-CoA  (cytosol)

4. (S)-malate:NAD+ oxidoreductase, EC 1.1.1.37
   NAD + L-Malate <=> NADH + Oxaloacetate + H+  (cytosol)

5. Pyruvate:carbon-dioxide ligase (ADP-forming), EC 6.4.1.1
   ATP + Pyruvate + H2CO3 <=> ADP + Phosphate + Oxaloacetate + H+  (cytosol)

6. (S)-Malate hydro-lyase, EC 4.2.1.2
   L-Malate <=> H2O + Fumarate  (cytosol)

7. Succinate:ubiquinone oxidoreductase, EC 1.3.5.1
   Succinate + Q <=> Fumarate + QH2  (cytosol)

8. citrate hydro-lyase, EC 4.2.1.3, 4.2.1.4
   Citrate <=> H2O + cis-Aconitate  (cytosol)

9. isocitrate hydro-lyase, EC 4.2.1.3
   Isocitrate <=> H2O + cis-Aconitate  (cytosol)

10. Isocitrate:NADP+ oxidoreductase (decarboxylating), EC 1.1.1.42
   NADPH + H+ + Oxalosuccinate => NADP + Isocitrate  (cytosol)

11. Isocitrate:NAD+ oxidoreductase (decarboxylating), EC 1.1.1.41, 1.1.1.286
   NAD + Isocitrate => NADH + CO2 + 2-Oxoglutarate  (cytosol)

Subsystem: Citrate cycle (TCA cycle)